AGORA2 Aeromonas dhakensis SSU: Phenylpropanoid biosynthesis
Organism: Aeromonas dhakensis SSU
4 reactions and 2 genes.

1. Coniferyl aldehyde:NADP oxidoreductase (CALDHOR)
   Coniferaldehyde + H2O + NADP+ ⇌ Ferulate + 2 H+ + NADPH  (cytosol)
   Genes: WP_005298470.1 or HMPREF1171_RS01610

2. Coniferyl aldehyde:NAD oxidoreductase (CALDOR)
   Coniferaldehyde + H2O + NAD+ ⇌ Ferulate + 2 H+ + NADH  (cytosol)
   Genes: HMPREF1171_RS01610 or WP_005298470.1

3. sinapoyl aldehyde:NADP oxidoreductase (SALDOR)
   H2O + NADP+ + Sinapaldehyde ⇌ 2 H+ + NADPH + Sinapate  (cytosol)
   Genes: HMPREF1171_RS01610 or WP_005298470.1

4. sinapoyl aldehyde:NAD oxidoreductase (SPLALDOR)
   H2O + NAD+ + Sinapaldehyde ⇌ 2 H+ + NADH + Sinapate  (cytosol)
   Genes: HMPREF1171_RS01610 or WP_005298470.1